SRR22360817_bin.20 (ParkinsonLab/Chicken_microbiome): dTDP-L-rhamnose biosynthesis
Organism: an organism or community that the file does not name
5 reactions and 1 gene.

1. alpha-D-Glucose 1-phosphate 1,6-phosphomutase, EC 5.4.2.2, 2.7.5.1
   Glucose-1-phosphate ⇌ D-glucose-6-phosphate  (cytosol)
   Genes: k141_203670_14640_16037

2. D-Ribose 1,5-phosphomutase, EC 5.4.2.2, 2.7.5.1
   Ribose 1-phosphate ⇌ ribose-5-phosphate  (cytosol)
   Genes: k141_203670_14640_16037

3. alpha-D-Hexose 1-phosphate 1,6-phosphomutase, EC 5.4.2.2, 2.7.5.1
   alpha-D-Hexose 1-phosphate ⇌ alpha-D-Hexose 6-phosphate  (cytosol)
   Genes: k141_203670_14640_16037

4. alpha-D-glucose 1,6-phosphomutase, EC 5.4.2.2, 2.7.5.1
   Glucose-1-phosphate ⇌ beta-D-Glucose 6-phosphate  (cytosol)
   Genes: k141_203670_14640_16037

5. D-Ribose 1,5-phosphomutase, EC 5.4.2.2, 2.7.5.1
   Ribose 1-phosphate ⇌ alpha-D-Ribose 5-phosphate  (cytosol)
   Genes: k141_203670_14640_16037